Path2Models BMID000000141122: D-Alanine metabolism
Organism: Brucella canis HSK A52141
3 reactions and 10 genes.
The model assigns no subsystems; reactions are grouped by the KEGG pathway of their KEGG reaction, so a group may be only a fragment of its pathway. Arrows are two-way because the pipeline did not curate directions.

1. D-alanine:D-alanine ligase (ADP-forming) (MNXR614_i), EC 6.3.2.4
   H(+) + D-alanyl-D-alanine + ADP + phosphate <=> 2 D-alanine zwitterion + ATP  (intracellular)
   Genes: BCA52141_I2896 or BCA52141_I3153 or MetaCyc_GJV1_1821_MONOMER or MetaCyc_GJV1_1983_MONOMER
   KEGG R01150

2. D-Alanine:2-oxoglutarate aminotransferase (MNXR629_i), EC 2.6.1.21
   pyruvate + D-glutamate <=> D-alanine zwitterion + 2-oxoglutarate  (intracellular)
   Genes: BCA52141_II1692 or MetaCyc_GJV1_3252_MONOMER
   KEGG R01148

3. alanine racemase (MNXR626_i), EC 5.1.1.1
   D-alanine zwitterion <=> L-alanine zwitterion  (intracellular)
   Genes: BCA52141_II1715 or MetaCyc_GJV1_2280_MONOMER or MetaCyc_GJV1_3265_MONOMER or MetaCyc_GJV1_1204_MONOMER
   KEGG R00401

Genes: BCA52141_I2896, BCA52141_I3153, MetaCyc_GJV1_1821_MONOMER, MetaCyc_GJV1_1983_MONOMER, BCA52141_II1692, MetaCyc_GJV1_3252_MONOMER, BCA52141_II1715, MetaCyc_GJV1_2280_MONOMER, MetaCyc_GJV1_3265_MONOMER, MetaCyc_GJV1_1204_MONOMER